Cardiolipin Biosynthesis CL(20:5(5Z,8Z,11Z,14Z,17Z)/16:1(9Z)/20:3(11Z,14Z,17Z)/18:2(9Z,12Z)) (SMP0236675)

Organism: Homo sapiens
Category: Metabolite Pathway / Metabolic

Description
Cardiolipin (CL) is an important component of the inner mitochondrial membrane where it constitutes about 20% of the total lipid composition. It is essential for the optimal function of numerous enzymes that are involved in mitochondrial energy metabolism (Wikipedia). Cardiolipin biosynthesis occurs mainly in the mitochondria, but there also exists an alternative synthesis route for CDP-diacylglycerol that takes place in the endoplasmic reticulum. This second route may supplement this pathway. All membrane-localized enzymes are coloured dark green in the image. First, dihydroxyacetone phosphate (or glycerone phosphate) from glycolysis is used by the cytosolic enzyme glycerol-3-phosphate dehydrogenase [NAD(+)] to synthesize sn-glycerol 3-phosphate. Second, the mitochondrial outer membrane enzyme glycerol-3-phosphate acyltransferase esterifies an acyl-group to the sn-1 position of sn-glycerol 3-phosphate to form 1-acyl-sn-glycerol 3-phosphate (lysophosphatidic acid or LPA). Third, the enzyme 1-acyl-sn-glycerol-3-phosphate acyltransferase converts LPA into phosphatidic acid (PA or 1,2-diacyl-sn-glycerol 3-phosphate) by esterifying an acyl-group to the sn-2 position of the glycerol backbone. PA is then transferred to the inner mitochondrial membrane to continue cardiolipin synthesis. Fourth, magnesium-dependent phosphatidate cytidylyltransferase catalyzes the conversion of PA into CDP-diacylglycerol. Fifth, CDP-diacylglycerol--glycerol-3-phosphate 3-phosphatidyltransferase synthesizes phosphatidylglycerophosphate (PGP). Sixth, phosphatidylglycerophosphatase and protein-tyrosine phosphatase dephosphorylates PGP to form phosphatidylglycerol (PG). Last, cardiolipin synthase catalyzes the synthesis of cardiolipin by transferring a phosphatidyl group from a second CDP-diacylglycerol to PG. It requires a divalent metal cation cofactor.

Reactions among these elements
1. Dihydroxyacetone phosphate + NADH => Glycerol 3-phosphate + NAD; catalysed by Glycerol-3-phosphate dehydrogenase [NAD(+)], cytoplasmic (GPD1)
2. Eicosapentaenoyl-CoA + Glycerol 3-phosphate => Coenzyme A + LysoPA(20:5(5Z,8Z,11Z,14Z,17Z)/0:0); catalysed by Glycerol-3-phosphate acyltransferase (GPAM)

Proteins
Glycerol-3-phosphate dehydrogenase [NAD(+)], cytoplasmic (GPD1, P21695); 1-Acyl-sn-glycerol-3-phosphate acyltransferase epsilon (AGPAT5, Q9NUQ2); Phosphatidate cytidylyltransferase 2 (CDS2, O95674); CDP-diacylglycerol--glycerol-3-phosphate 3-phosphatidyltransferase, mitochondrial (PGS1, Q32NB8); Phosphatidylglycerophosphatase and protein-tyrosine phosphatase 1 (PTPMT1, Q8WUK0); Cardiolipin synthase (CRLS1, Q9UJA2); Glycerol-3-phosphate acyltransferase

Genes in the diagram
GPAM

Metabolites
Coenzyme A; Cytidine monophosphate; Cytidine triphosphate; Dihydroxyacetone phosphate; Eicosapentaenoyl-CoA; Glycerol 3-phosphate; Hydrogen Ion; LysoPA(20:5(5Z,8Z,11Z,14Z,17Z)/0:0); NAD; NADH; PA(20:5(5Z,8Z,11Z,14Z,17Z)/16:1(9Z)); Palmitoleyl-CoA; PG(16:0/16:0); Phosphate; Pyrophosphate; Water

References
PMID 16678169, PMID 21173190, PMID 22409430, PMID 16460752, PMID 24549054, PMID 7772607, PMID 14702039, PMID 17974005